Pathway: Degradation of aromatic compounds - Rathayibacter sp. VKM Ac-2759
KEGG pathway rath01220
Organism: Rathayibacter sp. VKM Ac-2759 (Prokaryotes > Bacteria > Actinomycetota > Rathayibacter)
Derived from the reference map by orthology, which does not show that the pathway is active here.
Only part of this genome's gene assignments is listed here.
Class: Pathway map

Reactions
* trans-Cinnamate => cis-3-(3-Carboxyethenyl)-3,5-cyclohexadiene-1,2-diol. trans-Cinnamate + Oxygen + NADH + H+ <=> cis-3-(3-Carboxyethenyl)-3,5-cyclohexadiene-1,2-diol + NAD+ (R06783, EC 1.14.12.19). Catalysed by 3-phenylpropionate/trans-cinnamate dioxygenase ferredoxin component: GSU68_08555.
* Phenylpropanoate => cis-3-(Carboxy-ethyl)-3,5-cyclo-hexadiene-1,2-diol. Phenylpropanoate + Oxygen + NADH + H+ <=> cis-3-(Carboxy-ethyl)-3,5-cyclo-hexadiene-1,2-diol + NAD+ (R06782, EC 1.14.12.19). Catalysed by 3-phenylpropionate/trans-cinnamate dioxygenase ferredoxin component: GSU68_08555.
